One subsystem of Path2Models BMID000000142605, a genome-scale metabolic model of Helicobacter pylori Shi417: 1 reaction and 1 gene.
The model assigns no subsystems; reactions are grouped by the KEGG pathway of their KEGG reaction, so a group may be only a fragment of its pathway. Arrows are two-way because the pipeline did not curate directions.

reaction | equation | compartment | EC | gene rule | PMID
R03966 | (3E)-2-oxohex-3-enedioate ⇌ (3E)-2-oxohex-3-enedioate | intracellular | 5.3.2.-, 5.3.2.6 | HPSH417_04485 | -

Subsystem: Dioxin degradation